Fatty acid elongation in Chlamydia pneumoniae AR39
Subsystem of 115711.10 (emmamglass/PATHGENN), a genome-scale metabolic model of Chlamydia pneumoniae AR39. It holds 6 reactions and 1 gene.
The model file names no subsystems; reactions are grouped by the subsystem or pathway that their identifiers have in BiGG, VMH, KEGG or MetaCyc, so a group may be only a fragment of its pathway.
Identifiers like cpau:EHF44_27625 are KEGG genes, often of other species, which seem to stand in for this genome's matching genes.

1. 3-Hydroxyacyl-Coa Dehydrogenase (C16:0) (rxn34739_c), EC 1.1.1.211, 1.1.1.35
   3-Oxopalmitoyl-CoA + NADH + H+ <-> (S)-3-Hydroxyhexadecanoyl-CoA + NAD  (cytosol)
   Genes: cpau:EHF44_27625

2. 3-Hydroxyacyl-Coa Dehydrogenase (C8:0) (rxn34735_c), EC 1.1.1.211, 1.1.1.35
   3-Oxooctanoyl-CoA + NADH + H+ <-> (S)-Hydroxyoctanoyl-CoA + NAD  (cytosol)
   Genes: cpau:EHF44_27625

3. 3-Hydroxyacyl-Coa Dehydrogenase (C10:0) (rxn34736_c), EC 1.1.1.211, 1.1.1.35
   3-Oxodecanoyl-CoA + NADH + H+ <-> (S)-Hydroxydecanoyl-CoA + NAD  (cytosol)
   Genes: cpau:EHF44_27625

4. 3-Hydroxyacyl-Coa Dehydrogenase (C12:0) (rxn34737_c), EC 1.1.1.211, 1.1.1.35
   3-Oxododecanoyl-CoA + NADH + H+ <-> (S)-3-Hydroxydodecanoyl-CoA + NAD  (cytosol)
   Genes: cpau:EHF44_27625

5. 3-Hydroxyacyl-Coa Dehydrogenase (C6:0) (rxn34734_c), EC 1.1.1.211, 1.1.1.35
   3-Oxohexanoyl-CoA + NADH + H+ <-> (S)-Hydroxyhexanoyl-CoA + NAD  (cytosol)
   Genes: cpau:EHF44_27625

6. 3-Hydroxyacyl-Coa Dehydrogenase (C14:0) (rxn34738_c), EC 1.1.1.211, 1.1.1.35
   3-Oxotetradecanoyl-CoA + NADH + H+ <-> (S)-3-Hydroxytetradecanoyl-CoA + NAD  (cytosol)
   Genes: cpau:EHF44_27625